Lactobacillus sp. UMNPBX12 (Tjmoutinho/Lactobacillus): Amino sugar and nucleotide sugar metabolism
Organism: Lactobacillus sp. UMNPBX12
12 reactions and 9 genes.
The model file names no subsystems; reactions are grouped by the subsystem or pathway that their identifiers have in BiGG, VMH, KEGG or MetaCyc, so a group may be only a fragment of its pathway.

reaction | equation | compartment | EC | gene rule | PMID
rxn02975_c: CDP-3,6-dideoxy-D-glucose 2-epimerase | CDPparatose <=> CDPtyvelose | cytosol | 5.1.3.10 | 2042035_._3_._peg_._1825 | -
rxn01484_c: N-Acetyl-D-glucosamine-6-phosphate amidohydrolase | H2O + N-Acetyl-D-glucosamine 6-phosphate <=> Acetate + D-Glucosamine phosphate | cytosol | 3.5.1.25 | 2042035_._3_._peg_._643 | -
rxn00552_c: D-glucosamine-6-phosphate aminohydrolase (ketol isomerizing) | H2O + D-Glucosamine phosphate => NH3 + D-fructose-6-phosphate | cytosol | 3.5.99.6 | 2042035_._3_._peg_._1710 | -
rxn01485_c: D-Glucosamine 1-phosphate 1,6-phosphomutase | D-Glucosamine1-phosphate <=> D-Glucosamine phosphate | cytosol | 5.4.2.10 | 2042035_._3_._peg_._1034 | -
rxn02285_c: UDP-N-acetylmuramate:NADP+ oxidoreductase | NADP + UDP-MurNAc <=> NADPH + H+ + UDP-N-acetylglucosamine enolpyruvate | cytosol | 1.1.1.158, 1.3.1.98 | 2042035_._3_._peg_._1027 | -
rxn00461_c: Phosphoenolpyruvate:UDP-N-acetyl-D-glucosamine 1-carboxyvinyl-transferase | UDP-N-acetylglucosamine + Phosphoenolpyruvate <=> Phosphate + UDP-N-acetylglucosamine enolpyruvate | cytosol | 2.5.1.7 | 2042035_._3_._peg_._540 | -
rxn03638_c: Acetyl-CoA:D-glucosamine-1-phosphate N-acetyltransferase | Acetyl-CoA + D-Glucosamine1-phosphate => CoA + H+ + N-Acetyl-D-glucosamine1-phosphate | cytosol | 2.3.1.157 | 2042035_._3_._peg_._550 and 2042035_._3_._peg_._550 | -
rxn00293_c: UTP:N-acetyl-alpha-D-glucosamine-1-phosphate uridylyltransferase | UTP + N-Acetyl-D-glucosamine1-phosphate <=> PPi + UDP-N-acetylglucosamine | cytosol | 2.7.7.23 | 2042035_._3_._peg_._550 and 2042035_._3_._peg_._550 | -
rxn00292_c: UDP-N-acetyl-D-glucosamine 2-epimerase | H2O + UDP-N-acetylglucosamine => UDP + N-Acetyl-D-mannosamine | cytosol | 3.2.1.183, 5.1.3.14 | 2042035_._3_._peg_._1825 | -
rxn00295_c: UDP-N-acetyl-D-glucosamine 4-epimerase | UDP-N-acetylglucosamine <=> UDP-N-acetyl-D-galactosamine | cytosol | 5.1.3.2, 5.1.3.7 | 2042035_._3_._peg_._1572 | -
rxn00297_c: UDP-N-acetyl-D-glucosamine 2-epimerase | UDP-N-acetylglucosamine <=> UDP-N-acetyl-D-mannosamine | cytosol | 5.1.3.14 | 2042035_._3_._peg_._1825 | -
rxn01455_c: ATP:D-galacturonate 1-phosphotransferase | ATP + D-Galacturonate <=> ADP + H+ + D-Galacturonate 1-phosphate | cytosol | 2.7.1.44 | 2042035_._3_._peg_._1785 | -